Pathway: Metabolic pathways - Frateuria aurantia (part 7 of 8)
KEGG pathway fau01100
Organism: Frateuria aurantia (Prokaryotes > Bacteria > other Gammaproteobacteria > Frateuria)
The steps and any description are KEGG's general ones. This genome's genes are matched to them by orthology.

Further reactions:
  Reduced FMN <=> Dimethylbenzimidazole. Reduced FMN + Oxygen <=> Dimethylbenzimidazole + D-Erythrose 4-phosphate + H2O (R09083, EC 1.13.11.79). Catalysed by 5,6-dimethylbenzimidazole synthase: Fraau_1297.
  Reduced FMN <=> Prenylated FMNH2. Dimethylallyl phosphate + Reduced FMN <=> Prenylated FMNH2 + Orthophosphate (R11225, EC 2.5.1.129). Catalysed by flavin prenyltransferase: Fraau_2142.
  2-Hydroxyhepta-2,4-dienedioate <=> 2,4-Dihydroxyhept-2-enedioate. 2-Hydroxyhepta-2,4-dienedioate + H2O <=> 2,4-Dihydroxyhept-2-enedioate (R06897, EC 4.2.1.-). Catalysed by 2-oxo-hept-3-ene-1,7-dioate hydratase: Fraau_1720.
  2-Oxohept-3-enedioate <=> 2,4-Dihydroxyhept-2-enedioate. 2-Oxohept-3-enedioate + H2O <=> 2,4-Dihydroxyhept-2-enedioate (R04132, EC 4.2.1.-). Catalysed by 2-oxo-hept-3-ene-1,7-dioate hydratase: Fraau_1720.
  L-Ribulose 5-phosphate <=> L-Ribulose. ATP + L-Ribulose <=> ADP + L-Ribulose 5-phosphate (R02439, EC 2.7.1.16). Catalysed by ribulokinase: Fraau_0022.
  S-(Hydroxymethyl)glutathione <=> S-Formylglutathione. S-(Hydroxymethyl)glutathione + NAD+ <=> S-Formylglutathione + NADH + H+ (R06983, EC 1.1.1.284). Catalysed by S-(hydroxymethyl)glutathione dehydrogenase / alcohol dehydrogenase: Fraau_1197.
  S-Formylglutathione <=> Formate. S-Formylglutathione + H2O <=> Formate + Glutathione (R00527, EC 3.1.2.12). Catalysed by S-formylglutathione hydrolase: Fraau_2182.
  Molybdoenzyme molybdenum cofactor <=> Cytidylyl molybdenum cofactor. Molybdoenzyme molybdenum cofactor + CTP <=> Cytidylyl molybdenum cofactor + Diphosphate (R11582, EC 2.7.7.76). Catalysed by molybdenum cofactor cytidylyltransferase: Fraau_1919.
  5-Oxoproline <=> L-Glutamate. ATP + 5-Oxoproline + 2 H2O <=> ADP + Orthophosphate + L-Glutamate (R00251, EC 3.5.2.9). Catalysed by 5-oxoprolinase (ATP-hydrolysing) subunit A: Fraau_2630; 5-oxoprolinase (ATP-hydrolysing) subunit B: Fraau_2633; 5-oxoprolinase (ATP-hydrolysing) subunit C: Fraau_2632.
  Propanoate <=> Propanoyl phosphate. ATP + Propanoate <=> ADP + Propanoyl phosphate (R01353, EC 2.7.2.1). Catalysed by acetate kinase: Fraau_1429.
  myo-Inositol 4-phosphate <=> myo-Inositol. myo-Inositol 4-phosphate + H2O <=> myo-Inositol + Orthophosphate (R01186, EC 3.1.3.25). Catalysed by myo-inositol-1(or 4)-monophosphatase: Fraau_2332.
  N-Carbamoylputrescine <=> Putrescine. N-Carbamoylputrescine + H2O <=> Putrescine + CO2 + Ammonia (R01152, EC 3.5.1.53). Catalysed by N-carbamoylputrescine amidase: Fraau_0889.
  4-Aminobutyraldehyde <=> 4-Aminobutanoate. 4-Aminobutyraldehyde + NADP+ + H2O <=> 4-Aminobutanoate + NADPH + H+ (R01986, EC 1.2.1.3). Catalysed by aldehyde dehydrogenase (NAD+): Fraau_1946.
  4-Aminobutyraldehyde <=> 4-Aminobutanoate. 4-Aminobutyraldehyde + NAD+ + H2O <=> 4-Aminobutanoate + NADH + H+ (R02549, EC 1.2.1.3). Catalysed by aldehyde dehydrogenase (NAD+): Fraau_1946.
  3,4-Dihydroxymandelaldehyde <=> 3,4-Dihydroxyphenylethyleneglycol. 3,4-Dihydroxyphenylethyleneglycol + NAD+ <=> 3,4-Dihydroxymandelaldehyde + NADH + H+ (R04880, EC 1.1.1.1). Catalysed by S-(hydroxymethyl)glutathione dehydrogenase / alcohol dehydrogenase: Fraau_1197; alcohol dehydrogenase, propanol-preferring: Fraau_1625.
  Creatinine <=> N-Methylhydantoin. Creatinine + H2O <=> N-Methylhydantoin + Ammonia (R02922, EC 3.5.4.21). Catalysed by cytosine/creatinine deaminase: Fraau_1682.
  L-Glutamate 5-semialdehyde <=> L-Glutamate. L-Glutamate 5-semialdehyde + NAD+ + H2O <=> L-Glutamate + NADH + H+ (R00245, EC 1.2.1.88). Catalysed by RHH-type transcriptional regulator, proline utilization regulon repressor / proline dehydrogenase / delta 1-pyrroline-5-carboxylate dehydrogenase: Fraau_2746.
  3'-Phosphoadenylyl sulfate <=> Adenylyl sulfate. 3'-Phosphoadenylyl sulfate + H2O <=> Adenylyl sulfate + Orthophosphate (R00508, EC 3.1.3.7). Catalysed by 3'(2'), 5'-bisphosphate nucleotidase: Fraau_2317.
  Raffinose <=> Sucrose. Raffinose + H2O <=> D-Galactose + Sucrose (R01103, EC 3.2.1.22). Catalysed by alpha-galactosidase: Fraau_1372.
  Melibiose <=> D-Glucose. Melibiose + H2O <=> D-Galactose + D-Glucose (R01101, EC 3.2.1.22). Catalysed by alpha-galactosidase: Fraau_1372.
  D-Gal alpha 1->6D-Gal alpha 1->6D-Glucose <=> D-Galactose. D-Gal alpha 1->6D-Gal alpha 1->6D-Glucose + H2O <=> D-Galactose + Melibiose (R05549, EC 3.2.1.22). Catalysed by alpha-galactosidase: Fraau_1372.
  Raffinose <=> Stachyose. Stachyose + H2O <=> Raffinose + D-Galactose (R03634, EC 3.2.1.22). Catalysed by alpha-galactosidase: Fraau_1372.
  sn-Glycerol 3-phosphate <=> Glycerone phosphate. sn-Glycerol 3-phosphate + NAD+ <=> Glycerone phosphate + NADH + H+ (R00842, EC 1.1.1.94). Catalysed by glycerol-3-phosphate dehydrogenase (NAD(P)+): Fraau_3160.
  sn-Glycerol 3-phosphate <=> Glycerone phosphate. sn-Glycerol 3-phosphate + NADP+ <=> Glycerone phosphate + NADPH + H+ (R00844, EC 1.1.1.94). Catalysed by glycerol-3-phosphate dehydrogenase (NAD(P)+): Fraau_3160.
  sn-Glycerol 3-phosphate <=> Glycerol. ATP + Glycerol <=> ADP + sn-Glycerol 3-phosphate (R00847, EC 2.7.1.30). Catalysed by glycerol kinase: Fraau_0572.
  sn-Glycerol 3-phosphate <=> Glycerone phosphate. sn-Glycerol 3-phosphate + FAD <=> Glycerone phosphate + FADH2 (R00848, EC 1.1.5.3). Catalysed by glycerol-3-phosphate dehydrogenase: Fraau_0570.
  1,2-Diacyl-sn-glycerol <=> Phosphatidate. ATP + 1,2-Diacyl-sn-glycerol <=> ADP + Phosphatidate (R02240, EC 2.7.1.107). Catalysed by diacylglycerol kinase (ATP): Fraau_1532.
  N-Acetyl-D-glucosamine 6-phosphate <=> D-Glucosamine 6-phosphate. N-Acetyl-D-glucosamine 6-phosphate + H2O <=> D-Glucosamine 6-phosphate + Acetate (R02059, EC 3.5.1.25). Catalysed by N-acetylglucosamine-6-phosphate deacetylase: Fraau_3182.
  3-(Methylthio)propanoate <=> 1,2-Dihydroxy-5-(methylthio)pent-1-en-3-one. 1,2-Dihydroxy-5-(methylthio)pent-1-en-3-one + Oxygen <=> 3-(Methylthio)propanoate + Formate + CO (R07363, EC 1.13.11.53). Catalysed by 1,2-dihydroxy-3-keto-5-methylthiopentene dioxygenase: Fraau_1746.
  Lactosylceramide <=> Globotriaosylceramide. H2O + Globotriaosylceramide <=> D-Galactose + Lactosylceramide (R05961, EC 3.2.1.22). Catalysed by alpha-galactosidase: Fraau_1372.
  Pectate <=> D-Galacturonate. Pectate + H2O <=> D-Galacturonate + Pectate (R01982, EC 3.2.1.15). Catalysed by polygalacturonase: Fraau_1110.
  CDP-diacylglycerol <=> Phosphatidylglycerophosphate. CDP-diacylglycerol + sn-Glycerol 3-phosphate <=> CMP + Phosphatidylglycerophosphate (R01801, EC 2.7.8.5). Catalysed by CDP-diacylglycerol---glycerol-3-phosphate 3-phosphatidyltransferase: Fraau_1208.
  Phosphatidylglycerophosphate <=> Phosphatidylglycerol. Phosphatidylglycerophosphate + H2O <=> Phosphatidylglycerol + Orthophosphate (R02029, EC 3.1.3.27). Catalysed by phosphatidylglycerophosphatase A: Fraau_0457.
  Cardiolipin <=> Phosphatidylglycerol. 2 Phosphatidylglycerol <=> Cardiolipin + Glycerol (R07390, EC 2.7.8.-). Catalysed by cardiolipin synthase A/B: Fraau_1715, Fraau_2657.
  Cardiolipin <=> Phosphatidylglycerol. Phosphatidylglycerol + Phosphatidylethanolamine <=> Cardiolipin + Ethanolamine (R11062, EC 2.7.8.-). Catalysed by cardiolipin synthase C: Fraau_3253.
  D-Glucose 6-phosphate <=> D-Glucose. ATP + D-Glucose <=> ADP + D-Glucose 6-phosphate (R00299, EC 2.7.1.2). Catalysed by glucokinase: Fraau_1776, Fraau_3157.
  D-Glucose 6-phosphate <=> D-Fructose 6-phosphate (R00771, EC 5.3.1.9). Catalysed by glucose-6-phosphate isomerase: Fraau_0541, Fraau_0546.
  Glutathione <=> Cys-Gly. Glutathione + H2O <=> Cys-Gly + L-Glutamate (R00494, EC 3.4.19.13). Catalysed by gamma-glutamyltranspeptidase / glutathione hydrolase: Fraau_1683.
  Cys-Gly <=> Glycine + L-Cysteine. Cys-Gly + H2O <=> L-Cysteine + Glycine (R00899, EC 3.4.11.1, 3.4.11.2). Catalysed by leucyl aminopeptidase: Fraau_0586, Fraau_2412; aminopeptidase N: Fraau_0166.
  Glutathione <=> (5-L-Glutamyl)-L-amino acid. Glutathione + L-Amino acid <=> Cys-Gly + (5-L-Glutamyl)-L-amino acid (R01262, EC 2.3.2.2). Catalysed by gamma-glutamyltranspeptidase / glutathione hydrolase: Fraau_1683.
  Glutathione <=> R-S-Glutathione. RX + Glutathione <=> Halide + R-S-Glutathione (R03522, EC 2.5.1.18). Catalysed by glutathione S-transferase: Fraau_2696.
  R-S-Glutathione <=> R-S-Cysteinylglycine. R-S-Glutathione + H2O <=> R-S-Cysteinylglycine + L-Glutamate (R03916, EC 2.3.2.2). Catalysed by gamma-glutamyltranspeptidase / glutathione hydrolase: Fraau_1683.
  R-S-Cysteinylglycine <=> S-Substituted L-cysteine. R-S-Cysteinylglycine + H2O <=> S-Substituted L-cysteine + Glycine (R04951, EC 3.4.11.1, 3.4.11.2). Catalysed by leucyl aminopeptidase: Fraau_0586, Fraau_2412; aminopeptidase N: Fraau_0166.
  Glutathione disulfide <=> Glutathione. 2 Glutathione + NADP+ <=> Glutathione disulfide + NADPH + H+ (R00115, EC 1.8.1.7). Catalysed by glutathione reductase (NADPH): Fraau_1633.
  Glutathione disulfide <=> Glutathione. Hydrogen peroxide + 2 Glutathione <=> Glutathione disulfide + 2 H2O (R00274, EC 1.11.1.9). Catalysed by glutathione peroxidase: Fraau_1125.
  Nitroalkane <=> Nitrite. Ethylnitronate + Oxygen + Reduced FMN <=> Acetaldehyde + Nitrite + FMN + H2O (R00025, EC 1.13.12.16). Catalysed by nitronate monooxygenase: Fraau_0655.
  Peptide <=> L-Proline. Peptide + H2O <=> L-Proline + Peptide (R00135, EC 3.4.11.5). Catalysed by proline iminopeptidase: Fraau_1377, Fraau_2373.
  4-Hydroxy-2-oxoglutarate <=> Glyoxylate. 4-Hydroxy-2-oxoglutarate <=> Pyruvate + Glyoxylate (R00470, EC 4.1.3.42). Catalysed by 2-dehydro-3-deoxyphosphogluconate aldolase / (4S)-4-hydroxy-2-oxoglutarate aldolase: Fraau_0063.
  Nitrile <=> Ammonia. Nitrile + 2 H2O <=> Carboxylate + Ammonia (R00540, EC 3.5.5.1). Catalysed by nitrilase: Fraau_0752.
  L-Asparagine <=> L-Aspartate. ATP + L-Aspartate + L-Glutamine + H2O <=> AMP + Diphosphate + L-Asparagine + L-Glutamate (R00578, EC 6.3.5.4). Catalysed by asparagine synthase (glutamine-hydrolysing): Fraau_1700.
  ITP <=> IMP. ITP + H2O <=> IMP + Diphosphate (R00720, EC 3.6.1.66). Catalysed by XTP/dITP diphosphohydrolase: Fraau_0409; nucleoside triphosphate diphosphatase: Fraau_2316.
  ITP <=> IDP. ATP + IDP <=> ADP + ITP (R00722, EC 2.7.4.6). Catalysed by nucleoside-diphosphate kinase: Fraau_2018.
  Ethanol <=> Acetaldehyde. Ethanol + NADP+ <=> Acetaldehyde + NADPH + H+ (R00746, EC 1.1.1.2). Catalysed by alcohol dehydrogenase (NADP+): Fraau_1215.
  Ethanol <=> Acetaldehyde. Ethanol + NAD+ <=> Acetaldehyde + NADH + H+ (R00754, EC 1.1.1.1). Catalysed by S-(hydroxymethyl)glutathione dehydrogenase / alcohol dehydrogenase: Fraau_1197; alcohol dehydrogenase, propanol-preferring: Fraau_1625.
  Mannitol <=> D-Fructose. Mannitol + NAD+ <=> D-Fructose + NADH + H+ (R00868, EC 1.1.1.67). Catalysed by mannitol 2-dehydrogenase: Fraau_0562.
  D-Ribose <=> D-Ribose 5-phosphate. ATP + D-Ribose <=> ADP + D-Ribose 5-phosphate (R01051, EC 2.7.1.15). Catalysed by ribokinase: Fraau_3220.
  ADP-ribose <=> D-Ribose 5-phosphate. ADP-ribose + H2O <=> AMP + D-Ribose 5-phosphate (R01054, EC 3.6.1.13, 3.6.1.-). Catalysed by ADP-ribose diphosphatase: Fraau_0271; ADP compounds hydrolase: Fraau_2318.
  2-Oxosuccinamate <=> Oxaloacetate. 2-Oxosuccinamate + H2O <=> Oxaloacetate + Ammonia (R00348, EC 3.5.1.3). Catalysed by omega-amidase: Fraau_2439.
  Acyl-[acyl-carrier protein] <=> trans-2,3-Dehydroacyl-[acyl-carrier protein]. Acyl-[acyl-carrier protein] + NADP+ <=> trans-2,3-Dehydroacyl-[acyl-carrier protein] + NADPH + H+ (R01404, EC 1.3.1.10). Catalysed by enoyl-[acyl-carrier protein] reductase I: Fraau_2502.
  5-Methylcytosine <=> Thymine. 5-Methylcytosine + H2O <=> Thymine + Ammonia (R01411, EC 3.5.4.1). Catalysed by cytosine/creatinine deaminase: Fraau_1682.
  Cob(I)alamin <=> Cobamide coenzyme. ATP + Cob(I)alamin <=> Triphosphate + Cobamide coenzyme (R01492, EC 2.5.1.17). Catalysed by cob(I)alamin adenosyltransferase: Fraau_0387; cob(I)alamin adenosyltransferase: Fraau_1299.
  Deoxycytidine <=> dCMP. dCMP + H2O <=> Deoxycytidine + Orthophosphate (R01664, EC 3.1.3.5). Catalysed by 5'/3'-nucleotidase: Fraau_1872.
  Pyridoxal <=> Pyridoxamine. Pyridoxamine + H2O + Oxygen <=> Pyridoxal + Ammonia + Hydrogen peroxide (R01710, EC 1.4.3.5). Catalysed by pyridoxamine 5'-phosphate oxidase: Fraau_2910.
  Pyridoxal <=> Pyridoxine. Pyridoxine + Oxygen <=> Pyridoxal + Hydrogen peroxide (R01711, EC 1.4.3.5). Catalysed by pyridoxamine 5'-phosphate oxidase: Fraau_2910.
  (R)-S-Lactoylglutathione <=> (R)-Lactate. (R)-S-Lactoylglutathione + H2O <=> Glutathione + (R)-Lactate (R01736, EC 3.1.2.6). Catalysed by hydroxyacylglutathione hydrolase: Fraau_2500.
  2-Keto-D-gluconic acid <=> D-Gluconic acid. D-Gluconic acid + NADP+ <=> 2-Keto-D-gluconic acid + NADPH + H+ (R01739, EC 1.1.1.215). Catalysed by glyoxylate/hydroxypyruvate/2-ketogluconate reductase: Fraau_0910.
  2-Keto-D-gluconic acid <=> D-Gluconic acid. D-Gluconic acid + FAD <=> 2-Keto-D-gluconic acid + FADH2 (R01741, EC 1.1.99.3). Catalysed by gluconate 2-dehydrogenase alpha chain: Fraau_0058; gluconate 2-dehydrogenase gamma chain: Fraau_0057; gluconate 2-dehydrogenase (acceptor) , cytochrome c subunit: Fraau_0059, Fraau_1226.
  O-Acetyl-L-homoserine <=> L-Homoserine. Acetyl-CoA + L-Homoserine <=> CoA + O-Acetyl-L-homoserine (R01776, EC 2.3.1.31). Catalysed by homoserine O-acetyltransferase/O-succinyltransferase: Fraau_1049, Fraau_1127.
  O-Acetyl-L-homoserine <=> L-Homocysteine. O-Acetyl-L-homoserine + Thiosulfate + Thioredoxin + H+ <=> L-Homocysteine + Sulfite + Thioredoxin disulfide + Acetate (R02026). Catalysed by cystathionine gamma-synthase: Fraau_1128.
  Imidazole-4-acetaldehyde <=> Imidazole-4-acetate. Imidazole-4-acetaldehyde + NAD+ + H2O <=> Imidazole-4-acetate + NADH + H+ (R04065, EC 1.2.1.3). Catalysed by aldehyde dehydrogenase (NAD+): Fraau_1946.
  Mannitol <=> D-Mannitol 1-phosphate. D-Mannitol 1-phosphate + H2O <=> Mannitol + Orthophosphate (R02167, EC 3.1.3.22). Catalysed by mannitol-1-/sugar-/sorbitol-6-phosphatase: Fraau_0823.
  (S)-Lactaldehyde <=> (S)-Lactate. (S)-Lactaldehyde + NAD+ + H2O <=> (S)-Lactate + NADH + H+ (R01446, EC 1.2.1.22). Catalysed by lactaldehyde dehydrogenase / glycolaldehyde dehydrogenase: Fraau_0565.
  Nicotinamide-beta-riboside <=> Nicotinamide D-ribonucleotide. Nicotinamide D-ribonucleotide + H2O <=> Nicotinamide-beta-riboside + Orthophosphate (R02323, EC 3.1.3.5). Catalysed by 5'/3'-nucleotidase: Fraau_1872.
  Nicotinamide D-ribonucleotide <=> NAD+. NAD+ + H2O <=> AMP + Nicotinamide D-ribonucleotide (R00103, EC 3.6.1.22, 3.6.1.9). Catalysed by NAD+ diphosphatase: Fraau_3070; nucleoside triphosphate diphosphatase: Fraau_2316.
  Nicotinamide D-ribonucleotide <=> NAD+. ATP + Nicotinamide D-ribonucleotide <=> Diphosphate + NAD+ (R00137, EC 2.7.7.18). Catalysed by nicotinate-nucleotide adenylyltransferase: Fraau_1562.
  Nicotinamide D-ribonucleotide <=> Nicotinate D-ribonucleotide. Nicotinamide D-ribonucleotide + H2O <=> Nicotinate D-ribonucleotide + Ammonia (R02322, EC 3.5.1.42). Catalysed by nicotinamide-nucleotide amidase: Fraau_0745.
  Deoxycytidine <=> Deoxyuridine. Deoxycytidine + H2O <=> Deoxyuridine + Ammonia (R02485, EC 3.5.4.5). Catalysed by cytidine deaminase: Fraau_0274.
  Deoxyuridine <=> dUMP. ATP + Deoxyuridine <=> ADP + dUMP (R02099, EC 2.7.1.21). Catalysed by thymidine kinase: Fraau_3231.
  Deoxyuridine <=> dUMP. dUMP + H2O <=> Deoxyuridine + Orthophosphate (R02102, EC 3.1.3.5). Catalysed by 5'/3'-nucleotidase: Fraau_1872.
  (R)-S-Lactoylglutathione <=> Methylglyoxal. (R)-S-Lactoylglutathione <=> Glutathione + Methylglyoxal (R02530, EC 4.4.1.5). Catalysed by lactoylglutathione lyase: Fraau_1524.
  beta-D-Fructose 6-phosphate <=> alpha-D-Glucose 6-phosphate. alpha-D-Glucose 6-phosphate <=> beta-D-Fructose 6-phosphate (R02740, EC 5.3.1.9). Catalysed by glucose-6-phosphate isomerase: Fraau_0541, Fraau_0546.
  2-Deoxy-D-ribose 5-phosphate <=> Deoxyribose. 2-Deoxy-D-ribose 5-phosphate + ADP <=> Deoxyribose + ATP (R02750, EC 2.7.1.15). Catalysed by ribokinase: Fraau_3220.
  3-Oxoacyl-[acyl-carrier protein] <=> (3R)-3-Hydroxyacyl-[acyl-carrier protein]. (3R)-3-Hydroxyacyl-[acyl-carrier protein] + NADP+ <=> 3-Oxoacyl-[acyl-carrier protein] + NADPH + H+ (R02767, EC 1.1.1.100). Catalysed by 3-oxoacyl-[acyl-carrier protein] reductase: Fraau_0088, Fraau_1396, Fraau_1909, Fraau_2223, Fraau_3172.
  (3R)-3-Hydroxyacyl-[acyl-carrier protein] <=> trans-2,3-Dehydroacyl-[acyl-carrier protein]. (3R)-3-Hydroxyacyl-[acyl-carrier protein] <=> trans-2,3-Dehydroacyl-[acyl-carrier protein] + H2O (R10208, EC 4.2.1.59). Catalysed by 3-hydroxyacyl-[acyl-carrier-protein] dehydratase: Fraau_0076, Fraau_0713.
  UDP-N-acetylmuramoyl-L-alanyl-gamma-D-glutamyl-L-lysine <=> UDPMurNAc(oyl-L-Ala-D-gamma-Glu-L-Lys-D-Ala-D-Ala). ATP + UDP-N-acetylmuramoyl-L-alanyl-gamma-D-glutamyl-L-lysine + D-Alanyl-D-alanine <=> ADP + Orthophosphate + UDPMurNAc(oyl-L-Ala-D-gamma-Glu-L-Lys-D-Ala-D-Ala) (R04573, EC 6.3.2.10). Catalysed by UDP-N-acetylmuramoyl-tripeptide--D-alanyl-D-alanine ligase: Fraau_0369.
  UDPMurNAc(oyl-L-Ala-D-gamma-Glu-L-Lys-D-Ala-D-Ala) <=> MurAc(oyl-L-Ala-D-gamma-Glu-L-Lys-D-Ala-D-Ala)-diphospho-undecaprenol. UDPMurNAc(oyl-L-Ala-D-gamma-Glu-L-Lys-D-Ala-D-Ala) + di-trans,poly-cis-Undecaprenyl phosphate <=> UMP + MurAc(oyl-L-Ala-D-gamma-Glu-L-Lys-D-Ala-D-Ala)-diphospho-undecaprenol (R05629, EC 2.7.8.13). Catalysed by phospho-N-acetylmuramoyl-pentapeptide-transferase: Fraau_0370.
  MurAc(oyl-L-Ala-D-gamma-Glu-L-Lys-D-Ala-D-Ala)-diphospho-undecaprenol <=> Undecaprenyl-diphospho-N-acetylmuramoyl-(N-acetylglucosamine)-L-alanyl-gamma-D-glutamyl-L-lysyl-D-alanyl-D-alanine. MurAc(oyl-L-Ala-D-gamma-Glu-L-Lys-D-Ala-D-Ala)-diphospho-undecaprenol + UDP-N-acetyl-alpha-D-glucosamine <=> Undecaprenyl-diphospho-N-acetylmuramoyl-(N-acetylglucosamine)-L-alanyl-gamma-D-glutamyl-L-lysyl-D-alanyl-D-alanine + UDP (R05662, EC 2.4.1.227). Catalysed by UDP-N-acetylglucosamine--N-acetylmuramyl-(pentapeptide) pyrophosphoryl-undecaprenol N-acetylglucosamine transferase: Fraau_0372.
  XTP <=> Xanthosine 5'-phosphate. XTP + H2O <=> Xanthosine 5'-phosphate + Diphosphate (R02720, EC 3.6.1.66). Catalysed by XTP/dITP diphosphohydrolase: Fraau_0409.
  Pantetheine <=> Pantetheine 4'-phosphate. ATP + Pantetheine <=> ADP + Pantetheine 4'-phosphate (R02971, EC 2.7.1.33). Catalysed by type III pantothenate kinase: Fraau_2431.
  Leukotriene B4 <=> Leukotriene A4. Leukotriene A4 + H2O <=> Leukotriene B4 (R03057, EC 3.3.2.6). Catalysed by leukotriene-A4 hydrolase: Fraau_3026.
  UDP-N-acetylmuramoyl-L-alanine <=> UDP-N-acetylmuramate. ATP + UDP-N-acetylmuramate + L-Alanine <=> ADP + Orthophosphate + UDP-N-acetylmuramoyl-L-alanine (R03193, EC 6.3.2.8). Catalysed by UDP-N-acetylmuramate--alanine ligase: Fraau_0373.
  O-Acetyl-L-homoserine <=> L-Cystathionine. O-Acetyl-L-homoserine + L-Cysteine <=> L-Cystathionine + Acetate (R03217, EC 2.5.1.48). Catalysed by cystathionine gamma-synthase: Fraau_1128.
  4-Trimethylammoniobutanal <=> 4-Trimethylammoniobutanoate. 4-Trimethylammoniobutanal + NAD+ + H2O <=> 4-Trimethylammoniobutanoate + NADH + H+ (R03283, EC 1.2.1.3). Catalysed by aldehyde dehydrogenase (NAD+): Fraau_1946.
  2-Carboxy-2,5-dihydro-5-oxofuran-2-acetate <=> 2-Oxo-2,3-dihydrofuran-5-acetate. 2-Carboxy-2,5-dihydro-5-oxofuran-2-acetate <=> 2-Oxo-2,3-dihydrofuran-5-acetate + CO2 (R03470, EC 4.1.1.44). Catalysed by 4-carboxymuconolactone decarboxylase: Fraau_1667.
  2',3'-Cyclic AMP <=> 3'-AMP. 2',3'-Cyclic AMP + H2O <=> 3'-AMP (R03537, EC 3.1.4.16). Catalysed by 2',3'-cyclic-nucleotide 2'-phosphodiesterase / 3'-nucleotidase: Fraau_3183.
  3'-AMP <=> Adenosine. 3'-AMP + H2O <=> Adenosine + Orthophosphate (R01562, EC 3.1.3.6). Catalysed by 2',3'-cyclic-nucleotide 2'-phosphodiesterase / 3'-nucleotidase: Fraau_3183; 5'/3'-nucleotidase: Fraau_1872.
  2',3'-Cyclic UMP <=> 3'-UMP. 2',3'-Cyclic UMP + H2O <=> 3'-UMP (R03538, EC 3.1.4.16). Catalysed by 2',3'-cyclic-nucleotide 2'-phosphodiesterase / 3'-nucleotidase: Fraau_3183.
  3'-UMP <=> Uridine. 3'-UMP + H2O <=> Uridine + Orthophosphate (R01877, EC 3.1.3.6). Catalysed by 2',3'-cyclic-nucleotide 2'-phosphodiesterase / 3'-nucleotidase: Fraau_3183; 5'/3'-nucleotidase: Fraau_1872.
  Carbamate <=> Carbamoyl phosphate. ATP + Carbamate <=> ADP + Carbamoyl phosphate (R01395, EC 6.3.5.5). Catalysed by carbamoyl-phosphate synthase large subunit: Fraau_1346; carbamoyl-phosphate synthase small subunit: Fraau_1345.
  L-Selenocysteine <=> L-Alanine + Hydrogen selenide. L-Selenocysteine + Reduced acceptor <=> Hydrogen selenide + L-Alanine + Acceptor (R03599, EC 4.4.1.16). Catalysed by cysteine desulfurase / selenocysteine lyase: Fraau_2023.
  Glutaminyl-tRNA <=> L-Glutamine. ATP + L-Glutamine + tRNA(Gln) <=> AMP + Diphosphate + Glutaminyl-tRNA (R03652, EC 6.1.1.18). Catalysed by glutaminyl-tRNA synthetase: Fraau_2484.
  Phylloquinone <=> Phylloquinol. Phylloquinone + NADH + H+ <=> Phylloquinol + NAD+ (R03816, EC 1.6.5.2). Catalysed by NAD(P)H dehydrogenase (quinone): Fraau_0786, Fraau_2503; NAD(P)H dehydrogenase (quinone): Fraau_2271.
  2',3'-Cyclic CMP <=> 3'-CMP. 2',3'-Cyclic CMP + H2O <=> 3'-CMP (R03929, EC 3.1.4.16). Catalysed by 2',3'-cyclic-nucleotide 2'-phosphodiesterase / 3'-nucleotidase: Fraau_3183.
  3'-CMP <=> Cytidine. 3'-CMP + H2O <=> Cytidine + Orthophosphate (R02370, EC 3.1.3.6). Catalysed by 2',3'-cyclic-nucleotide 2'-phosphodiesterase / 3'-nucleotidase: Fraau_3183; 5'/3'-nucleotidase: Fraau_1872.
  alpha-D-Galactosyl-(1->4)-beta-D-galactosyl-(1->4)-beta-D-glucosyl-(1<->1)-ceramide <=> Lactosylceramide. alpha-D-Galactosyl-(1->4)-beta-D-galactosyl-(1->4)-beta-D-glucosyl-(1<->1)-ceramide + H2O <=> D-Galactose + Lactosylceramide (R03618, EC 3.2.1.22). Catalysed by alpha-galactosidase: Fraau_1372.
  O-1-Alk-1-enyl-2-acyl-sn-glycero-3-phosphoethanolamine <=> 1-Alkenyl-2-acylglycerol. O-1-Alk-1-enyl-2-acyl-sn-glycero-3-phosphoethanolamine + H2O <=> 1-Alkenyl-2-acylglycerol + Ethanolamine phosphate (R07381, EC 3.1.4.3). Catalysed by phospholipase C: Fraau_3176.
  Phenylpropanoate <=> cis-3-(Carboxy-ethyl)-3,5-cyclo-hexadiene-1,2-diol. Phenylpropanoate + Oxygen + NADH + H+ <=> cis-3-(Carboxy-ethyl)-3,5-cyclo-hexadiene-1,2-diol + NAD+ (R06782, EC 1.14.12.19). Catalysed by 3-phenylpropionate/trans-cinnamate dioxygenase ferredoxin reductase component: Fraau_2257; 3-phenylpropionate/trans-cinnamate dioxygenase ferredoxin component: Fraau_1545.
  5-Hydroxyindoleacetaldehyde <=> 5-Hydroxyindoleacetate. 5-Hydroxyindoleacetaldehyde + NAD+ + H2O <=> 5-Hydroxyindoleacetate + H+ + NADH (R04903, EC 1.2.1.3). Catalysed by aldehyde dehydrogenase (NAD+): Fraau_1946.
  Se-Methyl-L-selenocysteine <=> Methaneselenol. Se-Methyl-L-selenocysteine + H2O <=> Pyruvate + Ammonia + Methaneselenol (R09366, EC 4.4.1.1). Catalysed by cystathionine gamma-lyase: Fraau_2839.
  L-Selenocysteine <=> L-Selenocystathionine. O-Phosphorylhomoserine + L-Selenocysteine <=> L-Selenocystathionine + Orthophosphate (R04944, EC 2.5.1.48). Catalysed by cystathionine gamma-synthase: Fraau_1128.
  Selenohomocysteine <=> L-Selenomethionine. Selenohomocysteine + 5-Methyltetrahydropteroyltri-L-glutamate <=> L-Selenomethionine + Tetrahydropteroyltri-L-glutamate (R09365, EC 2.1.1.13, 2.1.1.14). Catalysed by 5-methyltetrahydrofolate--homocysteine methyltransferase: Fraau_1890, Fraau_1891; 5-methyltetrahydropteroyltriglutamate--homocysteine methyltransferase: Fraau_0355.
  L-Selenomethionine <=> Methaneselenol. L-Selenomethionine + H2O <=> Methaneselenol + Ammonia + 2-Oxobutanoate (R04770, EC 4.4.1.1). Catalysed by cystathionine gamma-lyase: Fraau_2839.
  L-Selenomethionine <=> Selenomethionyl-tRNA(Met). ATP + L-Selenomethionine + tRNA(Met) <=> AMP + Diphosphate + Selenomethionyl-tRNA(Met) (R04773, EC 6.1.1.10). Catalysed by methionyl-tRNA synthetase: Fraau_2195.
  L-Selenocysteine <=> L-Selenocystathionine. O-Succinyl-L-homoserine + L-Selenocysteine <=> L-Selenocystathionine + Succinate (R04946, EC 2.5.1.48). Catalysed by cystathionine gamma-synthase: Fraau_1128.
  2',3'-Cyclic GMP <=> Guanosine 3'-phosphate. 2',3'-Cyclic GMP + H2O <=> Guanosine 3'-phosphate (R05135, EC 3.1.4.16). Catalysed by 2',3'-cyclic-nucleotide 2'-phosphodiesterase / 3'-nucleotidase: Fraau_3183.
  Guanosine 3'-phosphate <=> Guanosine. Guanosine 3'-phosphate + H2O <=> Guanosine + Orthophosphate (R02148, EC 3.1.3.6). Catalysed by 2',3'-cyclic-nucleotide 2'-phosphodiesterase / 3'-nucleotidase: Fraau_3183; 5'/3'-nucleotidase: Fraau_1872.
  trans-3-Chloroacrylic acid <=> trans-3-Chloroallyl aldehyde. trans-3-Chloroallyl aldehyde + H2O <=> trans-3-Chloroacrylic acid + 2 H+ (R05237, EC 1.2.1.3). Catalysed by aldehyde dehydrogenase (NAD+): Fraau_1946.
  trans-3-Chloroallyl aldehyde <=> trans-3-Chloro-2-propene-1-ol. trans-3-Chloro-2-propene-1-ol + NAD+ <=> trans-3-Chloroallyl aldehyde + NADH + H+ (R05233, EC 1.1.1.1). Catalysed by S-(hydroxymethyl)glutathione dehydrogenase / alcohol dehydrogenase: Fraau_1197; alcohol dehydrogenase, propanol-preferring: Fraau_1625.
  cis-3-Chloroacrylic acid <=> cis-3-Chloroallyl aldehyde. cis-3-Chloroallyl aldehyde + H2O <=> cis-3-Chloroacrylic acid + 2 H+ (R05238, EC 1.2.1.3). Catalysed by aldehyde dehydrogenase (NAD+): Fraau_1946.
  cis-3-Chloroallyl aldehyde <=> cis-3-Chloro-2-propene-1-ol. cis-3-Chloro-2-propene-1-ol + NAD+ <=> cis-3-Chloroallyl aldehyde + NADH + H+ (R05234, EC 1.1.1.1). Catalysed by S-(hydroxymethyl)glutathione dehydrogenase / alcohol dehydrogenase: Fraau_1197; alcohol dehydrogenase, propanol-preferring: Fraau_1625.
  Chloroacetic acid <=> Chloroacetaldehyde. Chloroacetaldehyde + NAD+ + H2O <=> Chloroacetic acid + NADH + H+ (R05286, EC 1.2.1.3). Catalysed by aldehyde dehydrogenase (NAD+): Fraau_1946.
  Cobalt-precorrin 3 <=> Cobalt-precorrin 4. Cobalt-precorrin 3 + S-Adenosyl-L-methionine <=> Cobalt-precorrin 4 + S-Adenosyl-L-homocysteine (R05809, EC 2.1.1.131). Catalysed by cobalt-precorrin 5A hydrolase / cobalt-factor III methyltransferase / precorrin-3B C17-methyltransferase: Fraau_1282.
  L-Allothreonine <=> Glycine. L-Allothreonine <=> Glycine + Acetaldehyde (R06171, EC 4.1.2.48). Catalysed by threonine aldolase: Fraau_2408.
  Ethanol <=> Acetaldehyde. Ethanol + Ubiquinone <=> Acetaldehyde + Ubiquinol (R09479, EC 1.1.5.5). Catalysed by alcohol dehydrogenase (quinone), dehydrogenase subunit: Fraau_2339; alcohol dehydrogenase (quinone), cytochrome c subunit: Fraau_2340.
  L-Allothreonine <=> L-2-Amino-3-oxobutanoic acid. L-Allothreonine + NADP+ <=> L-2-Amino-3-oxobutanoic acid + NADPH + H+ (R10851, EC 1.1.1.381). Catalysed by 3-hydroxy acid dehydrogenase / malonic semialdehyde reductase: Fraau_2453.
  (S)-2-Aminobutanoate <=> 2-Oxobutanoate. (S)-2-Aminobutanoate + 2-Oxoglutarate <=> 2-Oxobutanoate + L-Glutamate (R10991, EC 2.6.1.42). Catalysed by branched-chain amino acid aminotransferase: Fraau_1849.
  (S)-2-Aminobutanoate <=> gamma-L-Glutamyl-L-2-aminobutyrate. ATP + L-Glutamate + (S)-2-Aminobutanoate <=> ADP + Orthophosphate + gamma-L-Glutamyl-L-2-aminobutyrate (R10993, EC 6.3.2.2). Catalysed by glutamate---cysteine ligase: Fraau_0768.
  gamma-L-Glutamyl-L-2-aminobutyrate <=> Ophthalmate. ATP + gamma-L-Glutamyl-L-2-aminobutyrate + Glycine <=> ADP + Orthophosphate + Ophthalmate (R10994, EC 6.3.2.3). Catalysed by glutathione synthase: Fraau_2323.
  H. pylori KDO2-lipid IVA <=> Stearoyl-KDO2-lipid IVA. Octadecanoyl-[acyl-carrier protein] + H. pylori KDO2-lipid IVA <=> Stearoyl-KDO2-lipid IVA + Acyl-carrier protein (R12193, EC 2.3.1.-). Catalysed by Kdo2-lipid IVA lauroyltransferase/acyltransferase: Fraau_0245.
  UDP-N-acetylmuramoyl-L-alanine <=> UDP-N-acetyl-alpha-D-muramoyl-L-alanyl-L-glutamate. ATP + UDP-N-acetylmuramoyl-L-alanine + L-Glutamate <=> ADP + Orthophosphate + UDP-N-acetyl-alpha-D-muramoyl-L-alanyl-L-glutamate (R12272, EC 6.3.2.53). Catalysed by UDP-N-acetylmuramoyl-L-alanine---L-glutamate ligase: Fraau_2758.
  UDP-N-acetyl-alpha-D-muramoyl-L-alanyl-L-glutamate <=> UDP-N-acetylmuramoyl-L-alanyl-D-glutamate. ATP + UDP-N-acetyl-alpha-D-muramoyl-L-alanyl-L-glutamate + H2O <=> AMP + Diphosphate + UDP-N-acetylmuramoyl-L-alanyl-D-glutamate (R12271, EC 5.1.1.23). Catalysed by UDP-N-acetyl-alpha-D-muramoyl-L-alanyl-L-glutamate epimerase: Fraau_2759.
  Acyl-[acyl-carrier protein] + Malonyl-[acyl-carrier protein] <=> 3-Oxoacyl-[acyl-carrier protein] + CO2 + Acyl-carrier protein (R02768, EC 2.3.1.179, 2.3.1.41). Catalysed by 3-oxoacyl-[acyl-carrier-protein] synthase I: Fraau_0083; 3-oxoacyl-[acyl-carrier-protein] synthase II: Fraau_1398.

Other genes on the map:
  Fraau_2243: ubiquinol-cytochrome c reductase, iron-sulfur subunit [K00411; EC 7.1.1.8]
  Fraau_2242: cytochrome b subunit of the bc complex [K00412]
  Fraau_2241: cytochrome c1 [K00413]
  Fraau_3228: fatty-acid desaturase [K00507; EC 1.14.19.1]
  Fraau_0196: F0F1-type ATP synthase, alpha subunit [K02108]
  Fraau_0198: ATP synthase, F0 subunit b [K02109]
  Fraau_0197: ATP synthase, F0 subunit c [K02110]
  Fraau_0200: proton translocating ATP synthase, F1 alpha subunit [K02111; EC 7.1.2.2, 7.2.2.1]
  Fraau_0202: ATP synthase, F1 beta subunit [K02112; EC 7.1.2.2, 7.2.2.1]
  Fraau_0199: ATP synthase, F1 delta subunit [K02113]
  Fraau_0203: ATP synthase, F1 epsilon subunit [K02114]
  Fraau_0201: ATP synthase, F1 gamma subunit [K02115]
  Fraau_2743: cytochrome c oxidase, subunit I [K02274; EC 7.1.1.9]
  Fraau_2744: cytochrome c oxidase, subunit II [K02275; EC 7.1.1.9]
  Fraau_2741: heme/copper-type cytochrome/quinol oxidase, subunit 3 [K02276; EC 7.1.1.9]
  Fraau_0367: cell division protein FtsI/penicillin-binding protein 2 [K03587; EC 3.4.16.4]
  Fraau_2796: monofunctional biosynthetic peptidoglycan transglycosylase [K03814; EC 2.4.99.28]
  Fraau_3019: NADH dehydrogenase, FAD-containing subunit [K03885; EC 1.6.5.9]
  Fraau_0829: penicillin-binding protein 1B [K05365; EC 2.4.99.28, 3.4.16.4]
  Fraau_2783: penicillin-binding protein, 1A family [K05366; EC 2.4.99.28, 3.4.16.4]
  Fraau_2857: penicillin-binding protein 1C [K05367; EC 2.4.99.28]
  Fraau_0577: penicillin-binding protein 2 [K05515; EC 3.4.16.4]
  Fraau_0351: D-alanyl-D-alanine carboxypeptidase [K07258; EC 3.4.16.4]
  Fraau_0581: D-alanyl-D-alanine carboxypeptidase [K07258; EC 3.4.16.4]
  Fraau_2417: D-alanyl-D-alanine carboxypeptidase, serine-type, PBP4 family [K07259; EC 3.4.16.4, 3.4.21.-]
  Fraau_2797: N-acyl-D-glucosamine 2-epimerase [K18479; EC 5.3.1.31]
  Fraau_2467: fatty acid desaturase [K22769; EC 1.14.19.-]
